starch biosynthesis in an organism or community that the file does not name
Subsystem of MAG9 (Sahak212/metabolic_models), a genome-scale metabolic model of an organism or community that the file does not name. It holds 14 reactions and 5 genes.

1. ATP:alpha-D-glucose-1-phosphate adenylyltransferase (rxn00695_c0), EC 2.7.7.27
   ATP + Glucose-1-phosphate <=> PPi + ADPglucose  (cytosol)
   KEGG R00948; MetaNetX MNXR100243

2. glycogen synthase (ADPGlc) (rxn08615_c0), EC 2.4.1.21
   ADPglucose + glycogen(n-1) => ADP + Glycogen  (cytosol)
   Genes: contig_201_pilon_pilon_715926_717350

3. 1,4-alpha-glucan branching enzyme (rxn09399_c0), EC 2.4.1.18
   Amylose <=> Glycogen  (cytosol)
   Genes: contig_201_pilon_pilon_331457_329898

4. alpha-D-Glucose 1-phosphate 1,6-phosphomutase (rxn00704_c0), EC 5.4.2.2, 2.7.5.1
   Glucose-1-phosphate <=> D-glucose-6-phosphate  (cytosol)
   Genes: contig_64_pilon_pilon_408192_409526
   KEGG R08639; MetaNetX MNXR102548

5. D-glucose-6-phosphate aldose-ketose-isomerase (rxn00558_c0), EC 5.3.1.9
   D-glucose-6-phosphate <=> D-fructose-6-phosphate  (cytosol)
   Genes: contig_201_pilon_pilon_183380_184387
   KEGG R00771; MetaNetX MNXR106678

6. beta-D-Glucose 6-phosphate ketol-isomerase (rxn02380_c0), EC 5.3.1.9
   beta-D-Glucose 6-phosphate <=> D-fructose-6-phosphate  (cytosol)
   Genes: contig_201_pilon_pilon_183380_184387

7. alpha-D-Glucose 6-phosphate ketol-isomerase (rxn01977_c0), EC 5.3.1.9
   D-glucose-6-phosphate <=> beta-D-Glucose 6-phosphate  (cytosol)
   Genes: contig_201_pilon_pilon_183380_184387

8. alpha-D-glucose 1,6-phosphomutase (rxn12204_c0), EC 5.4.2.2, 2.7.5.1
   Glucose-1-phosphate <=> beta-D-Glucose 6-phosphate  (cytosol)
   Genes: contig_64_pilon_pilon_408192_409526

9. D-Ribose 1,5-phosphomutase (rxn00778_c0), EC 5.4.2.7, 2.7.5.6
   Ribose 1-phosphate <=> ribose-5-phosphate  (cytosol)
   Genes: contig_201_pilon_pilon_936444_935341 or contig_64_pilon_pilon_408192_409526
   MetaNetX MNXR106810

10. alpha-D-Hexose 1-phosphate 1,6-phosphomutase (rxn02379_c0), EC 5.4.2.2, 2.7.5.1
   alpha-D-Hexose 1-phosphate <=> alpha-D-Hexose 6-phosphate  (cytosol)
   Genes: contig_64_pilon_pilon_408192_409526
   KEGG R03319; MetaNetX MNXR108091

11. 1,4-alpha-glucan branching enzyme (glycogen -> bglycogen) (rxn08605_c0), EC 2.4.1.18
   branching glycogen => Glycogen  (cytosol)
   Genes: contig_201_pilon_pilon_331457_329898

12. D-Ribose 1,5-phosphomutase (rxn15115_c0), EC 5.4.2.7, 2.7.5.6
   Ribose 1-phosphate <=> alpha-D-Ribose 5-phosphate  (cytosol)
   Genes: contig_201_pilon_pilon_936444_935341 or contig_64_pilon_pilon_408192_409526

13. alpha-D-Glucose 6-phosphate ketol-isomerase (rxn15364_c0), EC 5.3.1.9
   6-O-phosphonato-alpha-D-glucopyranose <=> 6-O-phosphonato-beta-D-fructofuranose  (cytosol)
   Genes: contig_201_pilon_pilon_183380_184387

14. rxn90051_c0, EC 2.4.1.21
   H2O + 4 ATP + 4 Glucose-1-phosphate => 4 PPi + 4 ADP + glycogen(n-1)  (cytosol)
   Genes: contig_201_pilon_pilon_715926_717350